One subsystem of 1249650.3 (emmamglass/PATHGENN), a genome-scale metabolic model of Ehrlichia chaffeensis str. West Paces: 8 reactions and 8 genes.
The model file names no subsystems; reactions are grouped by the subsystem or pathway that their identifiers have in BiGG, VMH, KEGG or MetaCyc, so a group may be only a fragment of its pathway.
Identifiers like ech:ECH_0225 are KEGG genes, often of other species, which seem to stand in for this genome's matching genes.

- NAD + ATP <=> NADP + ADP + H+ in the cytosol. Rxnbwi-19.X (EC 2.7.1.23), encoded by ech:ECH_0225.
- Glycerone-phosphate + Iminoaspartate => Quinolinate + 2 H2O + Phosphate + H+ in the cytosol. Quinolinate Synthase (EC 2.5.1.72), encoded by saga:M5M_19155 or ech:ECH_0036.
- Nicotinamide ribonucleotide + H2O <=> N-Ribosylnicotinamide + Phosphate in the cytosol. Nicotinamide ribonucleotide phosphohydrolase (EC 3.1.3.5), encoded by ech:ECH_0791.
- H2O + Nicotinamide ribonucleotide <=> NH3 + Nicotinate ribonucleotide in the cytosol. Nicotinamide-D-ribonucleotide amidohydrolase (EC 3.5.1.42), encoded by echa:ECHHL_0027.
- H2O + Nicotinate ribonucleotide => Nicotinate D-ribonucleoside + Phosphate in the cytosol. Nicotinate D-ribonucleotide phosphohydrolase (EC 3.1.3.5), encoded by ech:ECH_0791.
- ATP + Nicotinate ribonucleotide => PPi + Deamido-NAD in the cytosol. Atp:Nicotinamide-Nucleotide Adenylyltransferase, Nucleus (EC 2.7.7.1, 2.7.7.18), encoded by bbw:BDW_14125 or ech:ECH_0806.
- Deamido-NAD + ATP + NH3 => NAD + PPi + AMP + 2 H+ in the cytosol. Nad(+) Synthetase (EC 6.3.1.5, 6.3.5.1), encoded by ech:ECH_0822.
- ATP + Nicotinamide ribonucleotide <=> NAD + PPi in the cytosol. Atp:Nicotinamide-Nucleotide Adenylyltransferase, Nucleus (EC 2.7.7.1, 2.7.7.18), encoded by bbw:BDW_14125 or ech:ECH_0806.

Genes: ech:ECH_0225, saga:M5M_19155, ech:ECH_0036, ech:ECH_0822, ech:ECH_0791, echa:ECHHL_0027, bbw:BDW_14125, ech:ECH_0806

Subsystem: Nicotinate and nicotinamide metabolism